Biosynthesis of unsaturated fatty acids in Leuconostoc gelidum (strain JB7)
Subsystem of Path2Models BMID000000142171, a genome-scale metabolic model of Leuconostoc gelidum (strain JB7). It holds 5 reactions and 6 genes.
The model assigns no subsystems; reactions are grouped by the KEGG pathway of their KEGG reaction, so a group may be only a fragment of its pathway. Arrows are two-way because the pipeline did not curate directions.

1. R07764, EC 4.2.1.134
   H2O + (2E)-Octadecenoyl-[acp] <-> 3-Hydroxyoctadecanoyl-[acp]  (intracellular)
   Genes: fabZ or fabZ

2. R07763, EC 1.1.1.100
   H(+) + 3-Oxostearoyl-[acp] + NADPH <-> 3-Hydroxyoctadecanoyl-[acp] + NADP(+)  (intracellular)
   Genes: fabG or C269_RS04925 or fabG

3. R07759, EC 1.1.1.-, 1.1.1.211, 1.1.1.330
   H(+) + 3-oxooctadecanoyl-CoA(4-) + NADPH <-> 3-hydroxyoctadecanoyl-CoA(4-) + NADP(+)  (intracellular)
   Genes: fabG or C269_RS04925 or fabG

4. R07762, EC 2.3.1.179, 2.3.1.199, 2.3.1.41
   CO(2) + 3-Oxostearoyl-[acp] + holo-[acyl-carrier protein] <-> carboxyacetyl-[acyl-carrier protein] + palmitoyl-[acyl-carrier protein]  (intracellular)
   Genes: C269_RS01140 or fabF

5. R07765, EC 1.3.1.93
   H(+) + NADH(2-) + (2E)-Octadecenoyl-[acp] <-> Octadecanoyl-[acyl-carrier protein] + NAD(+)  (intracellular)
   Genes: C269_RS07440

Genes: fabZ, C269_RS01140, fabF, fabG, C269_RS04925, C269_RS07440